AGORA2 Enterococcus faecium E6012: Purine catabolism
Organism: Enterococcus faecium E6012
7 reactions and 6 genes.

1. 5aizc decarboxylase (5AIZCDC), EC 4.1.1.21
   5-amino-1-(5-phospho-D-ribosyl)imidazole-4-carboxylate + H+ -> 5-amino-1-(5-phospho-D-ribosyl)imidazole + CO2  (cytosol)
   Genes: (OMA_RS13715 and OMA_RS13710) or OMA_RS13710 or OMA_RS13715

2. Purine-Nucleoside Phosphorylase (Deoxyadenosine) (PUNP2), EC 2.4.2.1
   2-deoxyadenosine + phosphate <-> 2-Deoxy-D-ribose 1-phosphate + Adenine  (cytosol)
   Genes: OMA_RS15330 or OMA_RS15325

3. Purine-Nucleoside Phosphorylase (Deoxyguanosine) (PUNP4), EC 2.4.2.1, 2.4.2.4
   Deoxyguanosine + phosphate <-> 2-Deoxy-D-ribose 1-phosphate + Guanine  (cytosol)
   Genes: OMA_RS15330 or OMA_RS15325

4. Purine-Nucleoside Phosphorylase (Deoxyinosine) (PUNP6), EC 2.4.2.1, 2.4.2.4
   Deoxyinosine + phosphate <-> 2-Deoxy-D-ribose 1-phosphate + Hypoxanthine  (cytosol)
   Genes: OMA_RS15325 or OMA_RS15330

5. Purine-Nucleoside Phosphorylase (Inosine) (PUNP5), EC 2.4.2.1, 2.4.2.15
   Inosine + phosphate <-> Hypoxanthine + alpha-D-Ribose 1-phosphate  (cytosol)
   Genes: OMA_RS15330 or OMA_RS15325

6. Purine-Nucleoside Phosphorylase (Guanosine) (PUNP3), EC 2.4.2.1, 2.4.2.15
   Guanosine + phosphate <-> Guanine + alpha-D-Ribose 1-phosphate  (cytosol)
   Genes: OMA_RS15330 or OMA_RS15325

7. xanthine phosphoribosyltransferase (XPPT), EC 2.4.2.22, 2.4.2.8
   5-Phospho-alpha-D-ribose 1-diphosphate + Xanthine -> Diphosphate + Xanthosine 5-phosphate  (cytosol)
   Genes: OMA_RS18880 or OMA_RS13725

Genes: OMA_RS13715, OMA_RS13710, OMA_RS15330, OMA_RS15325, OMA_RS18880, OMA_RS13725